Automatically generated model for Zebrafish-Liver-het - Zebrafish-Liver-het (SimonLammmm/ad-pd-retinoid): Aminosugar metabolism
Organism: an organism or community that the file does not name
4 reactions.
The model file names no subsystems; reactions are grouped by the subsystem or pathway that their identifiers have in BiGG, VMH, KEGG or MetaCyc, so a group may be only a fragment of its pathway.

1. [1,4-(N-Acetyl-beta-D-glucosaminyl)]n glycanohydrolase [extracellular] (CHTNASEe), EC 3.2.1.14
   2 H2O + Chtn c → 3 N-Acetyl-D-glucosamine  (extracellular space)

2. N-acetyl-D-glucosamine 2-epimerase [cytosol] (ACGAM2E), EC 5.1.3.8
   N-Acetyl-D-glucosamine ⇌ N-Acetyl-D-mannosamine  (cytoplasm)

3. phosphoenolpyruvate:N-acetyl-D-mannosamine C-(1-carboxyvinyl)transferase (phosphate-hydrolysing, 2-carboxy-2-oxoethyl-forming) [cytosol] (ACNAMS), EC 2.5.1.56
   Phosphate + N-Acetylneuraminate ⇌ H2O + Phosphoenolpyruvate + N-Acetyl-D-mannosamine  (cytoplasm)

4. ATP:D-glucosamine 6-phosphotransferase [mitochondrial outer membrane] (HEX10), EC 2.7.1.1
   ATP + D-Glucosamine → ADP + D-Glucosamine 6-phosphate  (cytoplasm)